One subsystem of ec042 (PaulineGHG/aucomana), a genome-scale metabolic model of an organism or community that the file does not name: 5 reactions and 11 genes.

- D-glucopyranose + ATP -> ADP + H+ + D-glucopyranose 6-phosphate in the cytosol. Glucokinase, encoded by (EC042_1189) or (EC042_3506) or (EC042_1256) or (EC042_1742) or (EC042_2607) or (EC042_1255) or (EC042_0704).
- D-glucopyranose 6-phosphate <-> β-D-fructofuranose 6-phosphate in the cytosol. glucose-6-phosphate isomerase, encoded by EC042_4395.
- α-D-glucosamine 6-phosphate + H2O <-> β-D-fructofuranose 6-phosphate + ammonium in the cytosol. glucosamine-6-phosphate isomerase, encoded by EC042_0706.
- UTP + H+ + N-acetyl-α-D-glucosamine 1-phosphate -> UDP-N-acetyl-α-D-glucosamine + diphosphate in the cytosol. bifunctional protein GlmU [includes: UDP-N-acetylglucosamine pyrophosphorylase; glucosamine-1-phosphate N-acetyltransferase], encoded by EC042_4116.
- UDP-N-acetyl-α-D-glucosamine <-> UDP-N-acetyl-α-D-galactosamine in the cytosol. UDP-N-acetyl-D-glucosamine 4-epimerase, encoded by EC042_0779.

Genes: EC042_1189, EC042_3506, EC042_1256, EC042_1742, EC042_2607, EC042_1255, EC042_0704, EC042_0706, EC042_4116, EC042_4395, EC042_0779

Subsystem: UDP-N-acetyl-D-galactosamine biosynthesis II